Phenylalanine metabolism in Dialister succinatiphilus (metagenomic species pangenome msp_0383)
Subsystem of Gut microbiome atlas model msp_0383, a genome-scale metabolic model of Dialister succinatiphilus (metagenomic species pangenome msp_0383). It holds 6 reactions.
The model file names no subsystems; reactions are grouped by the subsystem or pathway that their identifiers have in BiGG, VMH, KEGG or MetaCyc, so a group may be only a fragment of its pathway.

reaction | equation | compartment | EC | gene rule | PMID
rxn00171: acetaldehyde:NAD+ oxidoreductase (CoA-acetylating) | NAD + CoA + Acetaldehyde -> NADH + Acetyl-CoA + H+ | cytosol | 1.2.1.10 | - | -
rxn00493: L-Phenylalanine:2-oxoglutarate aminotransferase | 2-Oxoglutarate + L-Phenylalanine <-> L-Glutamate + Phenylpyruvate | cytosol | 2.6.1.1, 2.6.1.1, 2.6.1.9, 2.6.1.5, 2.6.1.57, 2.6.1.58, 2.6.1.9 | - | -
rxn01156: D-Phenylalanine:2-oxoglutarate aminotransferase | 2-Oxoglutarate + D-Phenylalanine <-> Phenylpyruvate + D-Glutamate | cytosol | 2.6.1.21 | - | -
rxn01037: N-Benzoylglycine amidohydrolase | H2O + Hippurate <-> Glycine + Benzoate | cytosol | 3.5.1.32 | - | -
rxn01426: S-Adenosyl-L-methionine:caffeoyl-CoA 3-O-methyltransferase | S-Adenosyl-L-methionine + Caffeoyl-CoA -> S-Adenosyl-homocysteine + H+ + Feruloyl-CoA | cytosol | 2.1.1.104 | - | -
rxn04750: (S)-3-hydroxyacyl-CoA:NAD+ oxidoreductase | NADH + H+ + 3-Oxoadipyl-CoA -> NAD + (3S)-3-Hydroxyadipyl-CoA | cytosol | 1.1.1.35 | - | -